A KEGG organism pathway
Organism: Asticcacaulis sp. DW145 (Prokaryotes > Bacteria > Alphaproteobacteria > Asticcacaulis)
Projected from a reference pathway through KEGG orthologs, so not all of it need apply to this organism.
Only part of this genome's gene assignments is listed here.

## Reaction sequence 1 (genes listed for only part of it)
1. 3-Phospho-D-glycerate => 3-Phosphonooxypyruvate. 3-Phospho-D-glycerate + NAD+ <=> 3-Phosphonooxypyruvate + NADH + H+ (R01513, EC 1.1.1.95). Catalysed by D-3-phosphoglycerate dehydrogenase / 2-oxoglutarate reductase: serA (ATDW_19740).
2. 3-Phosphonooxypyruvate => O-Phospho-L-serine. O-Phospho-L-serine + 2-Oxoglutarate <=> 3-Phosphonooxypyruvate + L-Glutamate (R04173, EC 2.6.1.52). Catalysed by phosphoserine aminotransferase: ATDW_16160.
3. O-Phospho-L-serine => L-Serine. Reaction R00582.

## Reaction sequence 2 (genes listed for only part of it)
1. Formaldehyde => Glycerone. Reaction R01440.
2. Glycerone => Glycerone phosphate. Reaction R01011.
3. Glycerone phosphate <=> D-Fructose 1,6-bisphosphate. D-Fructose 1,6-bisphosphate <=> Glycerone phosphate + D-Glyceraldehyde 3-phosphate (R01068, EC 4.1.2.13). Catalysed by fructose-bisphosphate aldolase, class II: ATDW_14990.
4. D-Fructose 1,6-bisphosphate => D-Fructose 6-phosphate. D-Fructose 1,6-bisphosphate + H2O <=> D-Fructose 6-phosphate + Orthophosphate (R00762, EC 3.1.3.11). Catalysed by fructose-1,6-bisphosphatase I: ATDW_02600; fructose-1,6-bisphosphatase II / sedoheptulose-1,7-bisphosphatase: glpX (ATDW_28200).

## Further reactions
* Glycine => L-Serine. 5,10-Methylenetetrahydrofolate + Glycine + H2O <=> Tetrahydrofolate + L-Serine (R00945, EC 2.1.2.1). Catalysed by glycine hydroxymethyltransferase: ATDW_29450.
* 2-Phospho-D-glycerate <=> Phosphoenolpyruvate. 2-Phospho-D-glycerate <=> Phosphoenolpyruvate + H2O (R00658, EC 4.2.1.11). Catalysed by enolase 1/2/3: eno (ATDW_29250).
* Phosphoenolpyruvate => Oxaloacetate. Orthophosphate + Oxaloacetate <=> H2O + Phosphoenolpyruvate + CO2 (R00345, EC 4.1.1.31). Catalysed by phosphoenolpyruvate carboxylase: ppc (ATDW_17830).
* Oxaloacetate => (S)-Malate. (S)-Malate + NAD+ <=> Oxaloacetate + NADH + H+ (R00342, EC 1.1.1.37). Catalysed by malate dehydrogenase: mdh (ATDW_01890).
* Acetate <=> Acetyl-CoA. ATP + Acetate + CoA <=> AMP + Diphosphate + Acetyl-CoA (R00235, EC 6.2.1.1). Catalysed by acetyl-CoA synthetase: acs (ATDW_05510).
* (2R)-3-Sulfolactate => 3-Sulfopyruvate. (2R)-3-Sulfolactate + NAD+ <=> 3-Sulfopyruvate + NADH + H+ (R07136, EC 1.1.1.37). Catalysed by malate dehydrogenase: mdh.
* L-Serine => 5,10-Methylenetetrahydromethanopterin. L-Serine + 5,6,7,8-Tetrahydromethanopterin <=> 5,10-Methylenetetrahydromethanopterin + Glycine + H2O (R09099, EC 2.1.2.1). Catalysed by glycine hydroxymethyltransferase: ATDW_29450.
* 2-Phospho-D-glycerate <=> 3-Phospho-D-glycerate (R01518, EC 5.4.2.11). Catalysed by 2,3-bisphosphoglycerate-dependent phosphoglycerate mutase: gpmA (ATDW_07180); 2,3-bisphosphoglycerate-dependent phosphoglycerate mutase: ATDW_31540.
* S-(Hydroxymethyl)glutathione => S-Formylglutathione. S-(Hydroxymethyl)glutathione + NAD+ <=> S-Formylglutathione + NADH + H+ (R06983, EC 1.1.1.284). Catalysed by S-(hydroxymethyl)glutathione dehydrogenase / alcohol dehydrogenase: ATDW_30850.
* S-Formylglutathione => Formate. S-Formylglutathione + H2O <=> Formate + Glutathione (R00527, EC 3.1.2.12). Catalysed by S-formylglutathione hydrolase: fghA (ATDW_30830).

The pathway described above: Methane metabolism - Asticcacaulis sp. DW145
KEGG pathway astd00680
Class: Metabolism > Energy metabolism
